Valine, leucine and isoleucine biosynthesis in Eubacterium sp. CAG:161
Subsystem of 1262881.0 (lanl/friendlyNets), a genome-scale metabolic model of Eubacterium sp. CAG:161. It holds 10 reactions and 8 genes.
The model file names no subsystems; reactions are grouped by the subsystem or pathway that their identifiers have in BiGG, VMH, KEGG or MetaCyc, so a group may be only a fragment of its pathway.

reaction | equation | compartment | EC | gene rule | PMID
acetyl-CoA:3-methyl-2-oxobutanoate C-acetyltransferase (thioester-hydrolysing, carboxymethyl-forming) | H2O + Acetyl-CoA + 3-Methyl-2-oxobutanoate -> 2-Isopropylmalate + CoA + H+ | cytosol | 2.3.3.13, 4.1.3.12 | CCY70731.1 | -
2-Isopropylmalate hydro-lyase | 2-Isopropylmalate <-> H2O + 2-Isopropylmaleate | cytosol | 4.2.1.33 | CCY68646.1 or (CCY68646.1 and CCY68648.1) or CCY68648.1 | -
3-Isopropylmalate hydro-lyase | 3-Isopropylmalate <-> 2-Isopropylmaleate + H2O | cytosol | 4.2.1.33 | CCY68646.1 or (CCY68646.1 and CCY68648.1) or CCY68648.1 | -
(R)-2,3-Dihydroxy-3-methylpentanoate:NADP+ oxidoreductase (isomerizing) | 2,3-Dihydroxy-3-methylvalerate + NADP <-> (R)-3-Hydroxy-3-methyl-2-oxopentanoate + NADPH + H+ | cytosol | 1.1.1.86 | CCY69617.1 | -
3-Isopropylmalate:NAD+ oxidoreductase | NAD + 3-Isopropylmalate <-> 2-isopropyl-3-oxosuccinate + NADH + H+ | cytosol | 1.1.1.85 | CCY70672.1 | -
2-Oxo-4-methyl-3-carboxypentanoate decarboxylation | H+ + 2-isopropyl-3-oxosuccinate -> CO2 + 4MOP | cytosol | - | - | -
(R)-2,3-Dihydroxy-3-methylpentanoate hydro-lyase | 2,3-Dihydroxy-3-methylvalerate -> H2O + 3MOP | cytosol | 4.2.1.9 | CCY70673.1 | -
(2R,3S)-3-methylmalate:NAD+ oxidoreductase | NADH + CO2 + 2-Oxobutyrate <-> D-erythro-3-Methylmalate + NAD | cytosol | 1.1.1.85 | CCY70672.1 | -
(R)-2,3-Dihydroxy-3-methylbutanoate:NADP+ oxidoreductase (isomerizing) | NADP + 2,3-Dihydroxy-isovalerate <-> 2-Oxo-3-hydroxyisovalerate + NADPH + H+ | cytosol | 1.1.1.86 | CCY69617.1 | -
pyruvate:2-oxobutanoate acetaldehydetransferase (decarboxylating) | Pyruvate + H+ + 2-Oxobutyrate -> 2-Aceto-2-hydroxybutanoate + CO2 | cytosol | 2.2.1.6 | CCY70674.1 or CCY69616.1 | -

Genes: CCY70731.1, CCY69617.1, CCY68646.1, CCY68648.1, CCY70672.1, CCY70673.1, CCY70674.1, CCY69616.1